Pentose and glucuronate interconversions in Campylobacter jejuni str NCCP No 15742
Subsystem of AGORA2 Campylobacter jejuni str NCCP No 15742, a genome-scale metabolic model of Campylobacter jejuni str NCCP No 15742, version 2.01. It holds 6 reactions and 8 genes.

1. arabinose-5-phosphate isomerase (A5PISO), EC 5.3.1.13
   D-ribulose 5-phosphate(2-) ⇌ D-Arabinose 5-phosphate  (cytosol)
   Genes: H463_RS0106995
   MetaNetX MNXR300

2. altronate hydrolase (ALTRH), EC 4.2.1.7
   D-Altronate → 2-Dehydro-3-deoxy-D-gluconate + H2O  (cytosol)
   Genes: WP_002888151.1 or WP_002837600.1
   MetaNetX MNXR686

3. 2-dehydro-3-deoxygluconokinase (DDGLK), EC 2.7.1.178, 2.7.1.45
   2-Dehydro-3-deoxy-D-gluconate + ATP → 2-Dehydro-3-deoxy-D-gluconate 6-phosphate + ADP + H+  (cytosol)
   Genes: H463_RS0105370

4. D ribose aldose ketose isomerase (DRIBI)
   D-ribose ⇌ D-ribulose  (cytosol)
   Genes: H463_RS0101670
   MetaNetX MNXR71594

5. L-ribulose-5-phosphate 3-epimerase (RB5PE), EC 5.1.3.22, 5.-.-.-
   L-Ribulose 5-phosphate ⇌ L-Xylulose 5-phosphate  (cytosol)
   Genes: 1293289.3.437_38.peg
   MetaNetX MNXR5347

6. xylose isomerase (XYLI1), EC 5.3.1.5
   aldehydo-D-xylose ⇌ D-xylulose  (cytosol)
   Genes: WP_002860682.1 or H463_RS0107430
   MetaNetX MNXR93714

Genes: H463_RS0106995, WP_002888151.1, WP_002837600.1, H463_RS0105370, H463_RS0101670, 1293289.3.437_38.peg, WP_002860682.1, H463_RS0107430